One subsystem of output (mishakula-group/BioEMMA_article), a genome-scale metabolic model of an organism or community that the file does not name: 5 reactions and 9 genes.

reaction | equation | compartment | EC | gene rule | PMID
Benzaldehyde:NAD+ oxidoreductase | H2O + NAD + Benzaldehyde <-> 2 H+ + NADH + Benzoate | cytosol | 1.2.1.29 | GJPNBCKF_00715 or GJPNBCKF_02933 or GJPNBCKF_03039 or GJPNBCKF_03333 or GJPNBCKF_03409 or GJPNBCKF_03979 or GJPNBCKF_04011 or GJPNBCKF_04182 | -
Gentisate aldehyde:NAD+ oxidoreductase | H2O + NAD + Gentisate aldehyde <-> 2 H+ + NADH + Gentisate | cytosol | 1.2.1.29 | GJPNBCKF_00715 or GJPNBCKF_02933 or GJPNBCKF_03039 or GJPNBCKF_03333 or GJPNBCKF_03409 or GJPNBCKF_03979 or GJPNBCKF_04011 or GJPNBCKF_04182 | -
4-Hydroxyphenylacetaldehyde:NAD+ oxidoreductase | H2O + NAD + 4-Hydroxyphenylacetaldehyde <-> 2 H+ + NADH + 4-Hydroxyphenylacetate | cytosol | 1.2.1.5 | GJPNBCKF_00715 or GJPNBCKF_02933 or GJPNBCKF_03039 or GJPNBCKF_03333 or GJPNBCKF_03409 or GJPNBCKF_03979 or GJPNBCKF_04011 or GJPNBCKF_04182 | -
3,4-Dihydroxyphenylacetaldehyde:NAD+ oxidoreductase | H2O + NAD + Protocatechuatealdehyde <-> 2 H+ + NADH + Homoprotocatechuate | cytosol | 1.2.1.5 | GJPNBCKF_00715 or GJPNBCKF_01519 or GJPNBCKF_02933 or GJPNBCKF_03039 or GJPNBCKF_03333 or GJPNBCKF_03409 or GJPNBCKF_03979 or GJPNBCKF_04011 or GJPNBCKF_04182 | -
p-cumic aldehyde:NAD+ oxidoreductase | H2O + NAD + Cuminaldehyde <-> 2 H+ + NADH + p-Cumate | cytosol | 1.2.1.29 | GJPNBCKF_00715 or GJPNBCKF_02933 or GJPNBCKF_03039 or GJPNBCKF_03333 or GJPNBCKF_03409 or GJPNBCKF_03979 or GJPNBCKF_04011 or GJPNBCKF_04182 | -

Subsystem: (-)-dehydrodiconiferyl alcohol degradation